A KEGG organism pathway
Organism: Cryobacterium arcticum (Prokaryotes > Bacteria > Actinomycetota > Cryobacterium) (part 2 of 7)
The steps and any description are KEGG's general ones. This genome's genes are matched to them by orthology.

Reaction sequence 11
Step 7: 6,7-Dimethyl-8-(D-ribityl)lumazine <=> Riboflavin. 2 6,7-Dimethyl-8-(D-ribityl)lumazine <=> Riboflavin + 5-Amino-6-(1-D-ribitylamino)uracil (R00066, EC 2.5.1.9). Catalysed by riboflavin synthase: PA27867_0575.
Step 8: Riboflavin <=> FMN. ATP + Riboflavin <=> ADP + FMN (R00549, EC 2.7.1.26). Catalysed by riboflavin kinase: PA27867_2860; riboflavin kinase / FMN adenylyltransferase: PA27867_0894.
Step 9: FMN <=> FAD. ATP + FMN <=> Diphosphate + FAD (R00161, EC 2.7.7.2). Catalysed by riboflavin kinase / FMN adenylyltransferase: PA27867_0894.

Reaction sequence 12
Step 1: ADP <=> dADP. dADP + Thioredoxin disulfide + H2O <=> Thioredoxin + ADP (R02017, EC 1.17.4.1). Catalysed by ribonucleoside-diphosphate reductase alpha chain: PA27867_0362; ribonucleoside-diphosphate reductase beta chain: PA27867_0363.
Step 2: dADP <=> dATP. ATP + dADP <=> ADP + dATP (R01137, EC 2.7.4.6). Catalysed by nucleoside-diphosphate kinase: PA27867_1955.
Step 3: New starting compound: GDP <=> dGDP. dGDP + Thioredoxin disulfide + H2O <=> GDP + Thioredoxin (R02019, EC 1.17.4.1). Catalysed by ribonucleoside-diphosphate reductase alpha chain: PA27867_0362; ribonucleoside-diphosphate reductase beta chain: PA27867_0363.
Step 4: dGDP <=> dGTP. ATP + dGDP <=> ADP + dGTP (R01857, EC 2.7.4.6). Catalysed by nucleoside-diphosphate kinase: PA27867_1955.
Step 5: New starting compound: CDP <=> dCDP. dCDP + Thioredoxin disulfide + H2O <=> Thioredoxin + CDP (R02024, EC 1.17.4.1). Catalysed by ribonucleoside-diphosphate reductase alpha chain: PA27867_0362; ribonucleoside-diphosphate reductase beta chain: PA27867_0363.
Step 6: dCDP <=> dCTP. ATP + dCDP <=> ADP + dCTP (R02326, EC 2.7.4.6). Catalysed by nucleoside-diphosphate kinase: PA27867_1955.
Step 7: New starting compound: UDP <=> dUDP. dUDP + Thioredoxin disulfide + H2O <=> Thioredoxin + UDP (R02018, EC 1.17.4.1). Catalysed by ribonucleoside-diphosphate reductase alpha chain: PA27867_0362; ribonucleoside-diphosphate reductase beta chain: PA27867_0363.
Step 8: dUDP <=> dUTP. ATP + dUDP <=> ADP + dUTP (R02331, EC 2.7.4.6). Catalysed by nucleoside-diphosphate kinase: PA27867_1955.

Reaction sequence 13 (genes listed for only part of it)
Step 1: Oxaloacetate + Propanoyl-CoA <=> 2-Methylcitrate. 2-Methylcitrate + CoA <=> Propanoyl-CoA + Oxaloacetate + H2O (R00931, EC 2.3.3.5). Catalysed by 2-methylcitrate synthase: PA27867_0724.
Step 2: 2-Methylcitrate <=> 2-Methyl-trans-aconitate. Reaction R11263. No gene is listed for this step.
Step 3: 2-Methyl-trans-aconitate <=> (Z)-But-2-ene-1,2,3-tricarboxylate. Reaction R11264. No gene is listed for this step.
* Alternative to steps 2-3: 2-Methylcitrate <=> (Z)-But-2-ene-1,2,3-tricarboxylate. 2-Methylcitrate <=> (Z)-But-2-ene-1,2,3-tricarboxylate + H2O (R04424, EC 4.2.1.79). Catalysed by 2-methylcitrate dehydratase: PA27867_0722.
Step 4: (Z)-But-2-ene-1,2,3-tricarboxylate <=> (2S,3R)-3-Hydroxybutane-1,2,3-tricarboxylate. (2S,3R)-3-Hydroxybutane-1,2,3-tricarboxylate <=> (Z)-But-2-ene-1,2,3-tricarboxylate + H2O (R04425, EC 4.2.1.99). Catalysed by aconitate hydratase A / 2-methylisocitrate dehydratase: PA27867_1911.
Step 5: (2S,3R)-3-Hydroxybutane-1,2,3-tricarboxylate <=> Succinate. (2S,3R)-3-Hydroxybutane-1,2,3-tricarboxylate <=> Pyruvate + Succinate (R00409, EC 4.1.3.30). Catalysed by isocitrate/methylisocitrate lyase: PA27867_0310; methylisocitrate lyase: PA27867_0723.
Step 6: Succinate <=> Fumarate. Reaction R02164 (PA27867_0588, PA27867_0587, PA27867_0590, PA27867_0589), as in step 8 of reaction sequence 1.
Step 7: Fumarate <=> (S)-Malate. Reaction R01082 (PA27867_2332), as in step 9 of reaction sequence 1.
Step 8: (S)-Malate <=> Oxaloacetate. Reaction R00342 (PA27867_0833), as in step 10 of reaction sequence 1. Alternatively: Reaction R00361 (PA27867_0459), as in step 10 of reaction sequence 1.

Reaction sequence 14
Step 1: Phosphoenolpyruvate + D-Erythrose 4-phosphate <=> 2-Dehydro-3-deoxy-D-arabino-heptonate 7-phosphate. Phosphoenolpyruvate + D-Erythrose 4-phosphate + H2O <=> 2-Dehydro-3-deoxy-D-arabino-heptonate 7-phosphate + Orthophosphate (R01826, EC 2.5.1.54). Catalysed by 3-deoxy-7-phosphoheptulonate synthase: PA27867_1568.
Step 2: 2-Dehydro-3-deoxy-D-arabino-heptonate 7-phosphate <=> 3-Dehydroquinate. 2-Dehydro-3-deoxy-D-arabino-heptonate 7-phosphate <=> 3-Dehydroquinate + Orthophosphate (R03083, EC 4.2.3.4). Catalysed by 3-dehydroquinate synthase: PA27867_1862.
Step 3: 3-Dehydroquinate <=> 3-Dehydroshikimate. 3-Dehydroquinate <=> 3-Dehydroshikimate + H2O (R03084, EC 4.2.1.10). Catalysed by 3-dehydroquinate dehydratase II: PA27867_1857.
Step 4: 3-Dehydroshikimate <=> Shikimate. Shikimate + NADP+ <=> 3-Dehydroshikimate + NADPH + H+ (R02413, EC 1.1.1.25). Catalysed by shikimate dehydrogenase: PA27867_0112.
Step 5: Shikimate <=> Shikimate 3-phosphate. ATP + Shikimate <=> ADP + Shikimate 3-phosphate (R02412, EC 2.7.1.71). Catalysed by shikimate kinase: PA27867_1863.
Step 6: Shikimate 3-phosphate <=> 5-O-(1-Carboxyvinyl)-3-phosphoshikimate. Phosphoenolpyruvate + Shikimate 3-phosphate <=> Orthophosphate + 5-O-(1-Carboxyvinyl)-3-phosphoshikimate (R03460, EC 2.5.1.19). Catalysed by 3-phosphoshikimate 1-carboxyvinyltransferase: PA27867_0691.
Step 7: 5-O-(1-Carboxyvinyl)-3-phosphoshikimate <=> Chorismate. 5-O-(1-Carboxyvinyl)-3-phosphoshikimate <=> Chorismate + Orthophosphate (R01714, EC 4.2.3.5). Catalysed by chorismate synthase: PA27867_1864.

Reaction sequence 15
Step 1: D-Fructose 6-phosphate <=> D-Glucosamine 6-phosphate. L-Glutamine + D-Fructose 6-phosphate <=> L-Glutamate + D-Glucosamine 6-phosphate (R00768, EC 2.6.1.16). Catalysed by glutamine---fructose-6-phosphate transaminase (isomerizing): PA27867_2916.
Step 2: D-Glucosamine 6-phosphate <=> alpha-D-Glucosamine 1-phosphate. alpha-D-Glucosamine 1-phosphate <=> D-Glucosamine 6-phosphate (R02060, EC 5.4.2.10). Catalysed by phosphoglucosamine mutase: PA27867_2920.
Step 3: alpha-D-Glucosamine 1-phosphate <=> N-Acetyl-alpha-D-glucosamine 1-phosphate. Acetyl-CoA + alpha-D-Glucosamine 1-phosphate <=> CoA + N-Acetyl-alpha-D-glucosamine 1-phosphate (R05332, EC 2.3.1.157). Catalysed by bifunctional UDP-N-acetylglucosamine pyrophosphorylase / glucosamine-1-phosphate N-acetyltransferase: PA27867_2376.
Step 4: N-Acetyl-alpha-D-glucosamine 1-phosphate <=> UDP-N-acetyl-alpha-D-glucosamine. UTP + N-Acetyl-alpha-D-glucosamine 1-phosphate <=> Diphosphate + UDP-N-acetyl-alpha-D-glucosamine (R00416, EC 2.7.7.23). Catalysed by bifunctional UDP-N-acetylglucosamine pyrophosphorylase / glucosamine-1-phosphate N-acetyltransferase: PA27867_2376.
Step 5: UDP-N-acetyl-alpha-D-glucosamine <=> UDP-N-acetyl-3-(1-carboxyvinyl)-D-glucosamine. Phosphoenolpyruvate + UDP-N-acetyl-alpha-D-glucosamine <=> UDP-N-acetyl-3-(1-carboxyvinyl)-D-glucosamine + Orthophosphate (R00660, EC 2.5.1.7). Catalysed by UDP-N-acetylglucosamine 1-carboxyvinyltransferase: PA27867_2141.
Step 6: UDP-N-acetyl-3-(1-carboxyvinyl)-D-glucosamine <=> UDP-N-acetylmuramate. UDP-N-acetylmuramate + NAD+ <=> UDP-N-acetyl-3-(1-carboxyvinyl)-D-glucosamine + NADH + H+ (R03191, EC 1.3.1.98). Catalysed by UDP-N-acetylmuramate dehydrogenase: PA27867_0293. Alternatively: UDP-N-acetylmuramate + NADP+ <=> UDP-N-acetyl-3-(1-carboxyvinyl)-D-glucosamine + NADPH + H+ (R03192, EC 1.3.1.98). Catalysed by UDP-N-acetylmuramate dehydrogenase: PA27867_0293.

Reaction sequence 16
Step 1: Acetyl-CoA + Oxaloacetate <=> Citrate. Reaction R00351 (PA27867_1018, PA27867_3405, PA27867_0724), as in step 1 of reaction sequence 1.
Step 2: Citrate <=> cis-Aconitate. Reaction R01325 (PA27867_1911), as in step 2 of reaction sequence 1.
Step 3: cis-Aconitate <=> Isocitrate. Reaction R01900 (PA27867_1911), as in step 2 of reaction sequence 1.
Step 4: Isocitrate <=> Glyoxylate. Isocitrate <=> Succinate + Glyoxylate (R00479, EC 4.1.3.1). Catalysed by isocitrate/methylisocitrate lyase: PA27867_0310.
Step 5: Acetyl-CoA + Glyoxylate <=> (S)-Malate. (S)-Malate + CoA <=> Acetyl-CoA + H2O + Glyoxylate (R00472, EC 2.3.3.9). Catalysed by malate synthase: PA27867_0311.
Step 6: (S)-Malate <=> Oxaloacetate. Reaction R00342 (PA27867_0833), as in step 10 of reaction sequence 1.

Reaction sequence 17
Step 1: UDP <=> dUDP. Reaction R02018 (PA27867_0362, PA27867_0363), as in step 7 of reaction sequence 12.
Step 2: dUDP <=> dUTP. Reaction R02331 (PA27867_1955), as in step 8 of reaction sequence 12.
Step 3: dUTP <=> dUMP. dUTP + H2O <=> dUMP + Diphosphate (R02100, EC 3.6.1.23). Catalysed by dUTP diphosphatase: PA27867_1914.
Step 4: dUMP <=> dTMP. dUMP + 5,10-Methylenetetrahydrofolate <=> Dihydrofolate + dTMP (R02101, EC 2.1.1.45). Catalysed by thymidylate synthase: PA27867_1399.
Step 5: dTMP <=> dTDP. ATP + dTMP <=> ADP + dTDP (R02094, EC 2.7.4.9). Catalysed by dTMP kinase: PA27867_0520.
Step 6: dTDP <=> dTTP. ATP + dTDP <=> ADP + dTTP (R02093, EC 2.7.4.6). Catalysed by nucleoside-diphosphate kinase: PA27867_1955.

Reaction sequence 18
Step 1: Ammonia <=> L-Glutamine. ATP + L-Glutamate + Ammonia <=> ADP + Orthophosphate + L-Glutamine (R00253, EC 6.3.1.2). Catalysed by glutamine synthetase: PA27867_1377, PA27867_1693, PA27867_1695.
Step 2: L-Glutamine <=> Carbamoyl phosphate. 2 ATP + L-Glutamine + HCO3- + H2O <=> 2 ADP + Orthophosphate + L-Glutamate + Carbamoyl phosphate (R00575, EC 6.3.5.5). Catalysed by carbamoyl-phosphate synthase large subunit: PA27867_1847; carbamoyl-phosphate synthase small subunit: PA27867_1848.
Step 3: Carbamoyl phosphate <=> L-Citrulline. Carbamoyl phosphate + L-Ornithine <=> Orthophosphate + L-Citrulline (R01398, EC 2.1.3.3). Catalysed by ornithine carbamoyltransferase: PA27867_1182.
Step 4: L-Citrulline <=> N-(L-Arginino)succinate. ATP + L-Citrulline + L-Aspartate <=> AMP + Diphosphate + N-(L-Arginino)succinate (R01954, EC 6.3.4.5). Catalysed by argininosuccinate synthase: PA27867_1183.
Step 5: N-(L-Arginino)succinate <=> L-Arginine. N-(L-Arginino)succinate <=> Fumarate + L-Arginine (R01086, EC 4.3.2.1). Catalysed by argininosuccinate lyase: PA27867_1184.
Step 6: L-Arginine <=> CO2 + Ammonia. L-Arginine + 2 H2O <=> L-Ornithine + CO2 + 2 Ammonia (R13308, EC 3.5.3.27). Catalysed by arginine dihydrolase: PA27867_0159.

Reaction sequence 19
Step 1: L-Glutamate <=> N-Acetyl-L-glutamate. Acetyl-CoA + L-Glutamate <=> CoA + N-Acetyl-L-glutamate (R00259, EC 2.3.1.1). Catalysed by amino-acid N-acetyltransferase: PA27867_3129; glutamate N-acetyltransferase / amino-acid N-acetyltransferase: PA27867_1179.
Step 2: N-Acetyl-L-glutamate <=> N-Acetyl-L-glutamate 5-phosphate. ATP + N-Acetyl-L-glutamate <=> ADP + N-Acetyl-L-glutamate 5-phosphate (R02649, EC 2.7.2.8). Catalysed by acetylglutamate kinase: PA27867_1180.
Step 3: N-Acetyl-L-glutamate 5-phosphate <=> N-Acetyl-L-glutamate 5-semialdehyde. N-Acetyl-L-glutamate 5-semialdehyde + Orthophosphate + NADP+ <=> N-Acetyl-L-glutamate 5-phosphate + NADPH + H+ (R03443, EC 1.2.1.38). Catalysed by N-acetyl-gamma-glutamyl-phosphate reductase: PA27867_1178.
Step 4: N-Acetyl-L-glutamate 5-semialdehyde <=> N-Acetylornithine. N-Acetylornithine + 2-Oxoglutarate <=> N-Acetyl-L-glutamate 5-semialdehyde + L-Glutamate (R02283, EC 2.6.1.11). Catalysed by acetylornithine/N-succinyldiaminopimelate aminotransferase: PA27867_1181.
Step 5: N-Acetylornithine <=> L-Ornithine. N-Acetylornithine + L-Glutamate <=> L-Ornithine + N-Acetyl-L-glutamate (R02282, EC 2.3.1.35). Catalysed by glutamate N-acetyltransferase / amino-acid N-acetyltransferase: PA27867_1179.

Reaction sequence 20
Step 1: IMP <=> Xanthosine 5'-phosphate. IMP + NAD+ + H2O <=> Xanthosine 5'-phosphate + NADH + H+ (R01130, EC 1.1.1.205). Catalysed by IMP dehydrogenase: PA27867_2897, PA27867_2898.
Step 2: Xanthosine 5'-phosphate <=> GMP. ATP + Xanthosine 5'-phosphate + Ammonia <=> AMP + Diphosphate + GMP (R01230, EC 6.3.5.2). Catalysed by GMP synthase (glutamine-hydrolysing): PA27867_0222, PA27867_1400, PA27867_2890. Alternatively: ATP + Xanthosine 5'-phosphate + L-Glutamine + H2O <=> AMP + Diphosphate + GMP + L-Glutamate (R01231, EC 6.3.5.2). Catalysed by GMP synthase (glutamine-hydrolysing): PA27867_0222, PA27867_1400, PA27867_2890.
Step 3: GMP <=> GDP. ATP + GMP <=> ADP + GDP (R00332, EC 2.7.4.8). Catalysed by guanylate kinase: PA27867_1845.
Step 4: GDP <=> GTP. ATP + GDP <=> ADP + GTP (R00330, EC 2.7.4.6). Catalysed by nucleoside-diphosphate kinase: PA27867_1955.

Reaction sequence 21
Step 1: UMP <=> UDP. ATP + UMP <=> ADP + UDP (R00158, EC 2.7.4.22). Catalysed by uridylate kinase: PA27867_2051.
Step 2: UDP <=> UTP. ATP + UDP <=> ADP + UTP (R00156, EC 2.7.4.6). Catalysed by nucleoside-diphosphate kinase: PA27867_1955.
Step 3: UTP <=> CTP. ATP + UTP + Ammonia <=> ADP + Orthophosphate + CTP (R00571, EC 6.3.4.2). Catalysed by CTP synthase: PA27867_1197. Alternatively: ATP + UTP + L-Glutamine + H2O <=> ADP + Orthophosphate + CTP + L-Glutamate (R00573, EC 6.3.4.2). Catalysed by CTP synthase: PA27867_1197.
Step 4: CTP <=> CDP. ATP + CDP <=> ADP + CTP (R00570, EC 2.7.4.6). Catalysed by nucleoside-diphosphate kinase: PA27867_1955.

Reaction sequence 22
Step 1: L-Aspartate <=> Iminoaspartate. L-Aspartate + Oxygen <=> Iminoaspartate + Hydrogen peroxide (R00481, EC 1.4.3.16). Catalysed by L-aspartate oxidase: PA27867_0907.
Step 2: Iminoaspartate <=> Quinolinate. Quinolinate + 2 H2O + Orthophosphate <=> Iminoaspartate + Glycerone phosphate (R04292, EC 2.5.1.72). Catalysed by quinolinate synthase: PA27867_0908.
Step 3: Quinolinate <=> Nicotinate D-ribonucleotide. Nicotinate D-ribonucleotide + Diphosphate + CO2 <=> Quinolinate + 5-Phospho-alpha-D-ribose 1-diphosphate (R03348, EC 2.4.2.19). Catalysed by nicotinate-nucleotide pyrophosphorylase (carboxylating): PA27867_0906.
Step 4: Nicotinate D-ribonucleotide <=> Deamino-NAD+. ATP + Nicotinate D-ribonucleotide <=> Diphosphate + Deamino-NAD+ (R03005, EC 2.7.7.18). Catalysed by nicotinate-nucleotide adenylyltransferase: PA27867_1942.
Step 5: Deamino-NAD+ <=> NAD+. ATP + Deamino-NAD+ + Ammonia <=> AMP + Diphosphate + NAD+ (R00189, EC 6.3.1.5). Catalysed by NAD+ synthase: PA27867_2006.

Reaction sequence 23
Step 1: L-Valine <=> 3-Methyl-2-oxobutanoic acid. Reaction R01214 (PA27867_2240), as in step 5 of reaction sequence 3.
Step 2: 3-Methyl-2-oxobutanoic acid <=> 2-Dehydropantoate. 5,10-Methylenetetrahydrofolate + 3-Methyl-2-oxobutanoic acid + H2O <=> Tetrahydrofolate + 2-Dehydropantoate (R01226, EC 2.1.2.11). Catalysed by 3-methyl-2-oxobutanoate hydroxymethyltransferase: PA27867_1692.
Step 3: 2-Dehydropantoate <=> (R)-Pantoate. (R)-Pantoate + NADP+ <=> 2-Dehydropantoate + NADPH + H+ (R02472, EC 1.1.1.169). Catalysed by 2-dehydropantoate 2-reductase: PA27867_0888, PA27867_1640.
Step 4: New starting compound: L-Aspartate <=> beta-Alanine. L-Aspartate <=> beta-Alanine + CO2 (R00489, EC 4.1.1.11, 4.1.1.15). Catalysed by aspartate 1-decarboxylase: PA27867_0084; glutamate decarboxylase: PA27867_1442.
Step 5: (R)-Pantoate + beta-Alanine <=> Pantothenate. ATP + (R)-Pantoate + beta-Alanine <=> AMP + Diphosphate + Pantothenate (R02473, EC 6.3.2.1). Catalysed by pantoate--beta-alanine ligase: PA27867_3139.

Reaction sequence 24
Step 1: Pantothenate <=> D-4'-Phosphopantothenate. ATP + Pantothenate <=> ADP + D-4'-Phosphopantothenate (R03018, EC 2.7.1.33). Catalysed by type I pantothenate kinase: PA27867_2917.
Step 2: D-4'-Phosphopantothenate <=> (R)-4'-Phosphopantothenoyl-L-cysteine. CTP + D-4'-Phosphopantothenate + L-Cysteine <=> CMP + Diphosphate + (R)-4'-Phosphopantothenoyl-L-cysteine (R04231, EC 6.3.2.5). Catalysed by phosphopantothenoylcysteine decarboxylase / phosphopantothenate---cysteine ligase: PA27867_1843.
Step 3: (R)-4'-Phosphopantothenoyl-L-cysteine <=> Pantetheine 4'-phosphate. (R)-4'-Phosphopantothenoyl-L-cysteine <=> Pantetheine 4'-phosphate + CO2 (R03269, EC 4.1.1.36). Catalysed by phosphopantothenoylcysteine decarboxylase / phosphopantothenate---cysteine ligase: PA27867_1843.
Step 4: Pantetheine 4'-phosphate <=> Dephospho-CoA. ATP + Pantetheine 4'-phosphate <=> Diphosphate + Dephospho-CoA (R03035, EC 2.7.7.3). Catalysed by pantetheine-phosphate adenylyltransferase: PA27867_2130.
Step 5: Dephospho-CoA <=> CoA. ATP + Dephospho-CoA <=> ADP + CoA (R00130, EC 2.7.1.24). Catalysed by dephospho-CoA kinase: PA27867_1818.

Reaction sequence 25
Step 1: Decaprenol phosphate + UDP-N-acetyl-D-glucosamine <=> GlcNAc-pyrophosphoryldecaprenol. UDP-N-acetyl-D-glucosamine + Decaprenol phosphate <=> UMP + GlcNAc-pyrophosphoryldecaprenol (R12075, EC 2.7.8.35). Catalysed by UDP-GlcNAc:undecaprenyl-phosphate/decaprenyl-phosphate GlcNAc-1-phosphate transferase: PA27867_0822.
Step 2: GlcNAc-pyrophosphoryldecaprenol + dTDP-L-rhamnose <=> Rhamnosyl-N-acetyl-glucosaminyl-decaprenyl diphosphate. dTDP-L-rhamnose + GlcNAc-pyrophosphoryldecaprenol <=> dTDP + Rhamnosyl-N-acetyl-glucosaminyl-decaprenyl diphosphate (R12077, EC 2.4.1.289). Catalysed by N-acetylglucosaminyl-diphospho-decaprenol L-rhamnosyltransferase: PA27867_3178.
Step 3: Rhamnosyl-N-acetyl-glucosaminyl-decaprenyl diphosphate + UDP-alpha-D-galactofuranose <=> Glycolipid 3. UDP-alpha-D-galactofuranose + Rhamnosyl-N-acetyl-glucosaminyl-decaprenyl diphosphate <=> UDP + Glycolipid 3 (R12078, EC 2.4.1.287). Catalysed by rhamnopyranosyl-N-acetylglucosaminyl-diphospho-decaprenol beta-1,3/1,4-galactofuranosyltransferase: PA27867_0629.
Step 4: Glycolipid 3 <=> Glycolipid 4. UDP-alpha-D-galactofuranose + Glycolipid 3 <=> UDP + Glycolipid 4 (R12079, EC 2.4.1.287). Catalysed by rhamnopyranosyl-N-acetylglucosaminyl-diphospho-decaprenol beta-1,3/1,4-galactofuranosyltransferase: PA27867_0629.
Step 5: Glycolipid 4 <=> Glycolipid 5. UDP-alpha-D-galactofuranose + Glycolipid 4 <=> UDP + Glycolipid 5 (R12080, EC 2.4.1.288). Catalysed by galactofuranosylgalactofuranosylrhamnosyl-N-acetylglucosaminyl-diphospho-decaprenol beta-1,5/1,6-galactofuranosyltransferase: PA27867_0634.

Reaction sequence 26
Step 1: L-Glutamate <=> 4-Aminobutanoate. L-Glutamate <=> 4-Aminobutanoate + CO2 (R00261, EC 4.1.1.15). Catalysed by glutamate decarboxylase: PA27867_1442.
Step 2: 4-Aminobutanoate <=> Succinate semialdehyde. 4-Aminobutanoate + 2-Oxoglutarate <=> Succinate semialdehyde + L-Glutamate (R01648, EC 2.6.1.19). Catalysed by 4-aminobutyrate aminotransferase / (S)-3-amino-2-methylpropionate transaminase / 5-aminovalerate transaminase: PA27867_0858, PA27867_0860.
Step 3: Succinate semialdehyde <=> Succinate. Succinate semialdehyde + NAD+ + H2O <=> Succinate + NADH + H+ (R00713, EC 1.2.1.16). Catalysed by succinate-semialdehyde dehydrogenase / glutarate-semialdehyde dehydrogenase: PA27867_0537, PA27867_1025, PA27867_3398. Alternatively: Succinate semialdehyde + NADP+ + H2O <=> Succinate + NADPH + H+ (R00714, EC 1.2.1.16, 1.2.1.79). Catalysed by succinate-semialdehyde dehydrogenase / glutarate-semialdehyde dehydrogenase: PA27867_0537, PA27867_1025, PA27867_3398.

Reaction sequence 27
Step 1: IMP <=> N6-(1,2-Dicarboxyethyl)-AMP. GTP + IMP + L-Aspartate <=> GDP + Orthophosphate + N6-(1,2-Dicarboxyethyl)-AMP (R01135, EC 6.3.4.4). Catalysed by adenylosuccinate synthase: PA27867_3243.
Step 2: N6-(1,2-Dicarboxyethyl)-AMP <=> AMP. N6-(1,2-Dicarboxyethyl)-AMP <=> Fumarate + AMP (R01083, EC 4.3.2.2). Catalysed by adenylosuccinate lyase: PA27867_3800.
Step 3: AMP <=> ADP. ATP + AMP <=> 2 ADP (R00127, EC 2.7.4.3). Catalysed by adenylate kinase: PA27867_2940.
Step 4: ADP <=> ATP. ATP + NDP <=> ADP + Nucleoside triphosphate (R00331, EC 2.7.4.6). Catalysed by nucleoside-diphosphate kinase: PA27867_1955.

Reaction sequence 28
Step 1: D-Ribulose 5-phosphate + Formaldehyde <=> D-arabino-Hex-3-ulose 6-phosphate (R05338, EC 4.1.2.43). Catalysed by 3-hexulose-6-phosphate synthase: PA27867_0095.
Step 2: D-arabino-Hex-3-ulose 6-phosphate <=> D-Fructose 6-phosphate (R05339, EC 5.3.1.27). Catalysed by 6-phospho-3-hexuloisomerase: PA27867_0094.
Step 3: D-Fructose 6-phosphate <=> D-Fructose 1,6-bisphosphate. Reaction R00756 (PA27867_1382, PA27867_1060), as in step 3 of reaction sequence 5.
Step 4: D-Fructose 1,6-bisphosphate <=> D-Glyceraldehyde 3-phosphate. Reaction R01068 (PA27867_2325), as in step 4 of reaction sequence 5.

Reaction sequence 29
Step 1: alpha-D-Glucose <=> alpha-D-Glucose 6-phosphate. Reaction R01786 (PA27867_1566, PA27867_3113, PA27867_3425), as in step 1 of reaction sequence 5. Alternatively: Reaction R02189 (PA27867_1689), as in step 1 of reaction sequence 5.
Step 2: alpha-D-Glucose 6-phosphate <=> D-Glucose 1-phosphate. D-Glucose 1-phosphate <=> alpha-D-Glucose 6-phosphate (R00959, EC 5.4.2.2). Catalysed by phosphoglucomutase: PA27867_0188.
Step 3: D-Glucose 1-phosphate <=> UDP-glucose. UTP + D-Glucose 1-phosphate <=> Diphosphate + UDP-glucose (R00289, EC 2.7.7.9). Catalysed by UTP--glucose-1-phosphate uridylyltransferase: PA27867_2738.

Reaction sequence 30
Step 1: Glycine + Lipoylprotein <=> [Protein]-S8-aminomethyldihydrolipoyllysine + CO2 (R03425, EC 1.4.4.2). Catalysed by glycine cleavage system P protein (glycine dehydrogenase): PA27867_0996.
Step 2: [Protein]-S8-aminomethyldihydrolipoyllysine + Tetrahydrofolate <=> Dihydrolipoylprotein + 5,10-Methylenetetrahydrofolate + Ammonia (R04125, EC 2.1.2.10). Catalysed by glycine cleavage system T protein (aminomethyltransferase): PA27867_0994.
Step 3: Dihydrolipoylprotein <=> Lipoylprotein. Dihydrolipoylprotein + NAD+ <=> Lipoylprotein + NADH + H+ (R03815, EC 1.8.1.4). Catalysed by dihydrolipoyl dehydrogenase: PA27867_1702.
Step 4: From the substrate of step 2: Glycine + Tetrahydrofolate <=> Ammonia + 5,10-Methylenetetrahydrofolate. Glycine + Tetrahydrofolate + NAD+ <=> 5,10-Methylenetetrahydrofolate + Ammonia + CO2 + NADH + H+ (R01221, EC 1.4.1.27). Catalysed by glycine cleavage system P protein (glycine dehydrogenase): PA27867_0996; dihydrolipoyl dehydrogenase: PA27867_1702; glycine cleavage system T protein (aminomethyltransferase): PA27867_0994; glycine cleavage system H protein: PA27867_0995.

Reaction sequence 31
Step 1: D-Galactose <=> alpha-D-Galactose (R10619, EC 5.1.3.3). Catalysed by aldose 1-epimerase: PA27867_0884, PA27867_2843.
Step 2: alpha-D-Galactose <=> alpha-D-Galactose 1-phosphate. ATP + alpha-D-Galactose <=> ADP + alpha-D-Galactose 1-phosphate (R01092, EC 2.7.1.6). Catalysed by galactokinase: PA27867_2846.
Step 3: alpha-D-Galactose 1-phosphate + UDP-glucose <=> UDP-alpha-D-galactose + D-Glucose 1-phosphate. UDP-glucose + alpha-D-Galactose 1-phosphate <=> D-Glucose 1-phosphate + UDP-alpha-D-galactose (R00955, EC 2.7.7.12). Catalysed by UDPglucose--hexose-1-phosphate uridylyltransferase: PA27867_2845.
Step 4: UDP-alpha-D-galactose <=> UDP-glucose. UDP-glucose <=> UDP-alpha-D-galactose (R00291, EC 5.1.3.2). Catalysed by UDP-glucose 4-epimerase: PA27867_0625, PA27867_0648, PA27867_3173.

Reaction sequence 32
Step 1: 3-Methyl-2-oxobutanoic acid + Acetyl-CoA <=> alpha-Isopropylmalate. alpha-Isopropylmalate + CoA <=> Acetyl-CoA + 3-Methyl-2-oxobutanoic acid + H2O (R01213, EC 2.3.3.13). Catalysed by 2-isopropylmalate synthase: PA27867_1647.
Step 2: alpha-Isopropylmalate => (2R,3S)-3-Isopropylmalate. alpha-Isopropylmalate <=> 2-Isopropylmaleate + H2O (R03968, EC 4.2.1.33). Catalysed by 3-isopropylmalate/(R)-2-methylmalate dehydratase large subunit: PA27867_2143; 3-isopropylmalate/(R)-2-methylmalate dehydratase small subunit: PA27867_2142. Then: (2R,3S)-3-Isopropylmalate <=> 2-Isopropylmaleate + H2O (R04001, EC 4.2.1.33). Catalysed by 3-isopropylmalate/(R)-2-methylmalate dehydratase large subunit: PA27867_2143; 3-isopropylmalate/(R)-2-methylmalate dehydratase small subunit: PA27867_2142.
Step 3: (2R,3S)-3-Isopropylmalate <=> 4-Methyl-2-oxopentanoate. (2R,3S)-3-Isopropylmalate + NAD+ <=> (2S)-2-Isopropyl-3-oxosuccinate + NADH + H+ (R04426, EC 1.1.1.85). Catalysed by 3-isopropylmalate dehydrogenase: PA27867_2241. Then: 4-Methyl-2-oxopentanoate + CO2 <=> (2S)-2-Isopropyl-3-oxosuccinate (R01652). Non-enzymatic.

Reaction sequence 33
Step 1: D-Glucose 1-phosphate <=> dTDP-glucose. dTTP + D-Glucose 1-phosphate <=> Diphosphate + dTDP-glucose (R02328, EC 2.7.7.24). Catalysed by glucose-1-phosphate thymidylyltransferase: PA27867_0624.
Step 2: dTDP-glucose <=> dTDP-4-oxo-6-deoxy-D-glucose. dTDP-glucose <=> dTDP-4-oxo-6-deoxy-D-glucose + H2O (R06513, EC 4.2.1.46). Catalysed by dTDP-glucose 4,6-dehydratase: PA27867_0622.
Step 3: dTDP-4-oxo-6-deoxy-D-glucose <=> dTDP-4-dehydro-beta-L-rhamnose (R06514, EC 5.1.3.13). Catalysed by dTDP-4-dehydrorhamnose 3,5-epimerase: PA27867_0623.
Step 4: dTDP-4-dehydro-beta-L-rhamnose <=> dTDP-L-rhamnose. dTDP-L-rhamnose + NADP+ <=> dTDP-4-dehydro-beta-L-rhamnose + NADPH + H+ (R02777, EC 1.1.1.133). Catalysed by dTDP-4-dehydrorhamnose reductase: PA27867_0621.

Reaction sequence 34
Step 1: Octanoyl-[acp] <=> [Lipoyl-carrier protein E2]-N6-octanoyl-L-lysine. Octanoyl-[acp] + Lipoyl-carrier protein E2 <=> [Lipoyl-carrier protein E2]-N6-octanoyl-L-lysine + Acyl-carrier protein (R12427, EC 2.3.1.181). Catalysed by lipoyl(octanoyl) transferase: PA27867_1699.
Step 2: [Lipoyl-carrier protein E2]-N6-octanoyl-L-lysine <=> Enzyme N6-(dihydrolipoyl)lysine. [Lipoyl-carrier protein E2]-N6-octanoyl-L-lysine + [Fe-S] cluster scaffold protein carrying a [4Fe-4S]2+ cluster + 2 S-Adenosyl-L-methionine + 2 Reduced [2Fe-2S] ferredoxin + 8 H+ <=> Enzyme N6-(dihydrolipoyl)lysine + [Fe-S] cluster scaffold protein + 2 Hydrogen sulfide + 4 Fe2+ + 2 L-Methionine + 2 5'-Deoxyadenosine + 2 Oxidized [2Fe-2S] ferredoxin (R12423, EC 2.8.1.8). Catalysed by lipoyl synthase: PA27867_1698.
Step 3: From the substrate of step 1: Octanoyl-[acp] <=> [Glycine cleavage system H]-N6-octanoyl-L-lysine. Octanoyl-[acp] + Glycine cleavage system H <=> [Glycine cleavage system H]-N6-octanoyl-L-lysine + Acyl-carrier protein (R12428, EC 2.3.1.181). Catalysed by lipoyl(octanoyl) transferase: PA27867_1699.
Step 4: [Glycine cleavage system H]-N6-octanoyl-L-lysine <=> Dihydrolipoylprotein. [Glycine cleavage system H]-N6-octanoyl-L-lysine + [Fe-S] cluster scaffold protein carrying a [4Fe-4S]2+ cluster + 2 S-Adenosyl-L-methionine + 2 Reduced [2Fe-2S] ferredoxin + 8 H+ <=> Dihydrolipoylprotein + [Fe-S] cluster scaffold protein + 2 Hydrogen sulfide + 4 Fe2+ + 2 L-Methionine + 2 5'-Deoxyadenosine + 2 Oxidized [2Fe-2S] ferredoxin (R12424, EC 2.8.1.8). Catalysed by lipoyl synthase: PA27867_1698.

Reaction sequence 35
Step 1: 3-Phospho-D-glycerate <=> 3-Phosphonooxypyruvate. 3-Phospho-D-glycerate + NAD+ <=> 3-Phosphonooxypyruvate + NADH + H+ (R01513, EC 1.1.1.95). Catalysed by D-3-phosphoglycerate dehydrogenase / 2-oxoglutarate reductase: PA27867_2243.
Step 2: 3-Phosphonooxypyruvate <=> O-Phospho-L-serine. O-Phospho-L-serine + 2-Oxoglutarate <=> 3-Phosphonooxypyruvate + L-Glutamate (R04173, EC 2.6.1.52). Catalysed by phosphoserine aminotransferase: PA27867_2777.
Step 3: O-Phospho-L-serine <=> L-Serine. O-Phospho-L-serine + H2O <=> L-Serine + Orthophosphate (R00582, EC 3.1.3.3). Catalysed by phosphoserine phosphatase: PA27867_1787.

Reaction sequence 36
Step 1: Dimethylallyl diphosphate + Isopentenyl diphosphate <=> Geranyl diphosphate. Dimethylallyl diphosphate + Isopentenyl diphosphate <=> Diphosphate + Geranyl diphosphate (R01658, EC 2.5.1.1). Catalysed by geranylgeranyl diphosphate synthase, type I: PA27867_1572; geranylgeranyl diphosphate synthase, type II: PA27867_1548.
Step 2: Geranyl diphosphate + Isopentenyl diphosphate <=> trans,trans-Farnesyl diphosphate. Geranyl diphosphate + Isopentenyl diphosphate <=> Diphosphate + trans,trans-Farnesyl diphosphate (R02003, EC 2.5.1.10). Catalysed by geranylgeranyl diphosphate synthase, type I: PA27867_1572; geranylgeranyl diphosphate synthase, type II: PA27867_1548.
Step 3: trans,trans-Farnesyl diphosphate + Isopentenyl diphosphate <=> Geranylgeranyl diphosphate. trans,trans-Farnesyl diphosphate + Isopentenyl diphosphate <=> Diphosphate + Geranylgeranyl diphosphate (R02061, EC 2.5.1.29). Catalysed by geranylgeranyl diphosphate synthase, type I: PA27867_1572; geranylgeranyl diphosphate synthase, type II: PA27867_1548.

Reaction sequence 37
Step 1: L-Glutamate <=> L-Glutamyl 5-phosphate. ATP + L-Glutamate <=> ADP + L-Glutamyl 5-phosphate (R00239, EC 2.7.2.11). Catalysed by glutamate 5-kinase: PA27867_1945.
Step 2: L-Glutamyl 5-phosphate <=> L-Glutamate 5-semialdehyde. L-Glutamate 5-semialdehyde + Orthophosphate + NADP+ <=> L-Glutamyl 5-phosphate + NADPH + H+ (R03313, EC 1.2.1.41). Catalysed by glutamate-5-semialdehyde dehydrogenase: PA27867_1944.

Name of this pathway: Metabolic pathways - Cryobacterium arcticum
KEGG pathway cart01100
